One subsystem of Homo sapiens (SystemsBioinformatics/ecmtool), a genome-scale metabolic model of Homo sapiens: 3 reactions and 5 genes.

1. Heme oxygenase 1, EC 1.14.99.3
   5 H+ + 3 Nicotinamide adenine dinucleotide phosphate - reduced + 3 O2 + Protoheme C34H30FeN4O4 => Biliverdin cytosol + Carbon monoxide + Fe2+ + 3 H2O + 3 Nicotinamide adenine dinucleotide phosphate  (cytosol)
   Genes: HMOX2 [Hmox2_AT1] or HMOX1 [Hmox1_AT1]
   MetaNetX MNXR100681

2. Nad(p)h biliverdin reductase, EC 1.3.1.24
   Biliverdin cytosol + H+ + Nicotinamide adenine dinucleotide phosphate - reduced => Bilirubin cytosol + Nicotinamide adenine dinucleotide phosphate  (cytosol)
   Genes: BLVRA [Blvra_AT1]
   Rhea 15793, 15794; KEGG R02393; MetaNetX MNXR96259

3. Bilirubin UDP-glucuronosyltransferase, EC 2.4.1.17
   Bilirubin cytosol + 2 H+ + UDP-D-glucuronate => Bilirubin monoglucuronide + UDP C9H11N2O12P2  (cytosol)
   Genes: UGT1A1 [Ugt1A1_AT1] or UGT1A4 [Ugt1A4_AT1]
   MetaNetX MNXR96258

Subsystem: Heme Degradation